One subsystem of iVS941_fixed (DanniD3/REI601M_lokaverkefni), a genome-scale metabolic model of an organism or community that the file does not name: 4 reactions.
The model file names no subsystems; reactions are grouped by the subsystem or pathway that their identifiers have in BiGG, VMH, KEGG or MetaCyc, so a group may be only a fragment of its pathway.

1. ornithine transacetylase, EC 2.3.1.35
   glu-L + N2-Acetyl-L-ornithine ⇌ N-Acetyl-L-glutamate + Ornithine  (cytoplasm)

2. homocitrate synthase
   2-Oxoglutarate + H2O + Acetyl-CoA → H+ + CoA + 2 Hydroxybutane 1 2 4 tricarboxylate C7H7O7  (cytoplasm)

3. phenylacetate-CoA ligase hydroxyphenylacetate, EC 6.2.1.-
   ATP C10H12N5O13P3 + CoA + 4-Hydroxyphenylacetate → AMP C10H12N5O7P + Diphosphate + 4 Hydroxyphenylacetyl CoA C29H42N7O18P3S  (cytoplasm)

4. phenylacetate-CoA ligase indoleacetate
   ATP C10H12N5O13P3 + CoA + Indole 3 acetate C10H8NO2 → AMP C10H12N5O7P + Diphosphate + S-2-(indol-3-yl)acetyl-CoA  (cytoplasm)

Subsystem: Amino Acid Metabolism